One subsystem of Path2Models BMID000000142366, a genome-scale metabolic model of Vibrio cholerae LMA3984-4: 26 reactions and 35 genes.
The model assigns no subsystems; reactions are grouped by the KEGG pathway of their KEGG reaction, so a group may be only a fragment of its pathway. Arrows are two-way because the pipeline did not curate directions.

1. oxalosuccinate carboxy-lyase (2-oxoglutarate-forming), EC 1.1.1.41, 1.1.1.42, 4.1.1.-
   H(+) + oxalatosuccinate(3-) <-> CO(2) + 2-oxoglutarate  (intracellular)
   Genes: VCLMA_A0995

2. R00621, EC 1.2.4.2
   2 H(+) + 2-oxoglutarate + Thiamine diphosphate <-> CO(2) + 3-Carboxy-1-hydroxypropyl-ThPP  (intracellular)
   Genes: VCLMA_A1823 or VCLMA_A1822 or VCLMA_A2116 or VCLMA_A2333

3. R03316, EC 1.2.4.2
   [Dihydrolipoyllysine-residue succinyltransferase] S-succinyldihydrolipoyllysine + Thiamine diphosphate <-> 3-Carboxy-1-hydroxypropyl-ThPP + Enzyme N6-(lipoyl)lysine  (intracellular)
   Genes: VCLMA_A1823 or VCLMA_A1822 or VCLMA_A2116 or VCLMA_A2333

4. R03270, EC 1.2.4.1
   H(+) + [Dihydrolipoyllysine-residue acetyltransferase] S-acetyldihydrolipoyllysine + Thiamine diphosphate <-> 2-Hydroxyethyl-ThPP + Enzyme N6-(lipoyl)lysine  (intracellular)
   Genes: VCLMA_A2118 or VCLMA_A2116 or VCLMA_A2333

5. pyruvate:thiamin diphosphate acetaldehydetransferase (decarboxylating), EC 1.2.4.1, 2.2.1.6, 4.1.1.1
   H(+) + H(+) + pyruvate + Thiamine diphosphate <-> CO(2) + 2-Hydroxyethyl-ThPP  (intracellular)
   Genes: VCLMA_A2118 or VCLMA_A0028 or VCLMA_A0029 or VCLMA_A1381 or VCLMA_A2184 or VCLMA_A2185 or VCLMA_A2116 or VCLMA_A2333

6. ATP:oxaloacetate carboxy-lyase (transphosphorylating;phosphoenolpyruvate-forming), EC 4.1.1.49
   CO(2) + ADP + phosphoenolpyruvate <-> ATP + oxaloacetate  (intracellular)
   Genes: VCLMA_A2427 or VCLMA_A2340

7. acetyl-CoA:oxaloacetate C-acetyltransferase (thioester-hydrolysing), EC 2.3.3.1, 2.3.3.3, 4.1.3.7
   H2O + acetyl-CoA(4-) + oxaloacetate <-> H(+) + CoA + citrate  (intracellular)
   Genes: VCLMA_A1828 or VCLMA_A0709 or VCLMA_A0710 or VCLMA_A0711

8. citrate hydro-lyase (cis-aconitate-forming), EC 4.2.1.3, 4.2.1.4
   H2O + cis-aconitate(3-) <-> citrate  (intracellular)
   Genes: VCLMA_A0525

9. acetyl-CoA:oxaloacetate C-acetyltransferase [(pro-S)-carboxymethyl-forming, ADP-phosphorylating], EC 2.3.3.8, 4.1.3.6
   CoA + citrate + ATP <-> acetyl-CoA(4-) + oxaloacetate + ADP + phosphate  (intracellular)
   Genes: VCLMA_A1828 or VCLMA_A0709 or VCLMA_A0710 or VCLMA_A0711

10. pyruvate:ferredoxin 2-oxidoreductase (CoA-acetylating), EC 1.2.7.-, 1.2.7.1
   H(+) + CO(2) + reduced ferredoxin + acetyl-CoA(4-) <-> CoA + oxidized ferredoxin + pyruvate  (intracellular)
   Genes: VCLMA_A2116 or VCLMA_A2118 or VCLMA_A2333 or VCLMA_B0327

11. 2-oxoglutarate:ferredoxin oxidoreductase (decarboxylating), EC 1.2.7.3
   2 H(+) + CO(2) + 2 reduced ferredoxin + succinyl-CoA(5-) <-> CoA + 2 oxidized ferredoxin + 2-oxoglutarate  (intracellular)
   Genes: VCLMA_A1822 or VCLMA_A1823 or VCLMA_A2116 or VCLMA_A2333

12. Isocitrate:NAD+ oxidoreductase (decarboxylating), EC 1.1.1.286, 1.1.1.41
   NAD(+) + isocitrate(3-) <-> NADH(2-) + CO(2) + 2-oxoglutarate  (intracellular)
   Genes: VCLMA_A0995

13. GTP:oxaloacetate carboxy-lyase (adding GTP;phosphoenolpyruvate-forming), EC 4.1.1.32
   H(+) + oxaloacetate + GTP <-> CO(2) + GDP(2-) + phosphoenolpyruvate  (intracellular)
   Genes: VCLMA_A2340 or VCLMA_A2427

14. ITP:oxaloacetate carboxy-lyase (adding ITP; phosphoenolpyruvate-forming), EC 4.1.1.32, 4.1.1.49
   H(+) + CO(2) + phosphoenolpyruvate + IDP <-> ITP(3-) + oxaloacetate  (intracellular)
   Genes: VCLMA_A2340 or VCLMA_A2427

15. Succinate:CoA ligase (IDP-forming), EC 6.2.1.4
   H(+) + phosphate + IDP + succinyl-CoA(5-) <-> CoA + succinate(2-) + ITP(3-)  (intracellular)
   Genes: VCLMA_A1820 or VCLMA_A1821

16. Succinate:CoA ligase (ADP-forming), EC 6.2.1.4, 6.2.1.5
   ADP + phosphate + succinyl-CoA(5-) <-> CoA + succinate(2-) + ATP  (intracellular)
   Genes: VCLMA_A1820 or VCLMA_A1821

17. Succinate:CoA ligase (GDP-forming), EC 6.2.1.4
   H(+) + CoA + succinate(2-) + GTP <-> GDP(2-) + phosphate + succinyl-CoA(5-)  (intracellular)
   Genes: VCLMA_A1820 or VCLMA_A1821

18. succinyl-CoA:enzyme N6-(dihydrolipoyl)lysine S-succinyltransferase, EC 2.3.1.61
   dihydrolipoylprotein + succinyl-CoA(5-) <-> CoA + [Dihydrolipoyllysine-residue succinyltransferase] S-succinyldihydrolipoyllysine  (intracellular)
   Genes: VCLMA_A1822 or VCLMA_A1823 or VCLMA_A2116 or VCLMA_A2333

19. Succinate:ubiquinone oxidoreductase, EC 1.3.5.1
   succinate(2-) + Ubiquinone <-> Ubiquinol + fumarate(2-)  (intracellular)
   Genes: VCLMA_A1824 or VCLMA_A1825 or VCLMA_A1826 or VCLMA_A1827 or VCLMA_A2347 or VCLMA_A2348 or VCLMA_A2349 or VCLMA_A2350

20. (S)-malate hydro-lyase (fumarate-forming), EC 4.2.1.2
   H2O + fumarate(2-) <-> (S)-malate  (intracellular)
   Genes: VCLMA_A1146 or VCLMA_A1365

21. (S)-malate:NAD+ oxidoreductase, EC 1.1.1.299, 1.1.1.37, 1.1.1.38
   H(+) + NADH(2-) + oxaloacetate <-> NAD(+) + (S)-malate  (intracellular)
   Genes: VCLMA_A0390

22. enzyme N6-(dihydrolipoyl)lysine:NAD+ oxidoreductase, EC 1.8.1.4
   H(+) + NADH(2-) + Enzyme N6-(lipoyl)lysine <-> dihydrolipoylprotein + NAD(+)  (intracellular)
   Genes: VCLMA_A2116 or VCLMA_A2333 or VCLMA_A1822 or VCLMA_A1823 or VCLMA_A2118

23. acetyl-CoA:enzyme N6-(dihydrolipoyl)lysine S-acetyltransferase, EC 2.3.1.12
   dihydrolipoylprotein + acetyl-CoA(4-) <-> CoA + [Dihydrolipoyllysine-residue acetyltransferase] S-acetyldihydrolipoyllysine  (intracellular)
   Genes: VCLMA_A2116 or VCLMA_A2118 or VCLMA_A2333

24. Pyruvate:carbon-dioxide ligase (ADP-forming), EC 6.4.1.1
   pyruvate + ATP + bicarbonate <-> H(+) + oxaloacetate + ADP + phosphate  (intracellular)
   Genes: VCLMA_A0704 or VCLMA_A0705 or VCLMA_A0706

25. Isocitrate:NADP+ oxidoreductase, EC 1.1.1.42
   H(+) + oxalatosuccinate(3-) + NADPH <-> NADP(+) + isocitrate(3-)  (intracellular)
   Genes: VCLMA_A0995

26. isocitrate hydro-lyase (cis-aconitate-forming), EC 4.2.1.3
   H2O + cis-aconitate(3-) <-> isocitrate(3-)  (intracellular)
   Genes: VCLMA_A0525

Subsystem: Citrate cycle (TCA cycle)